lipid IVA biosynthesis (2,3-diamino-2,3-dideoxy-D-glucopyranose-containing) in an organism or community that the file does not name
Subsystem of IAI1 (AuReMe/MeneVal), a genome-scale metabolic model of an organism or community that the file does not name. It holds 5 reactions and 6 genes.

reaction | equation | compartment | EC | gene rule | PMID
UDP-3-O-acyl N-acetylglucosamine deacetylase | UDP-2-acetamido-2,3-dideoxy-3-{[(3R)-3-hydroxyhexadecanoyl]amino}-α-D-glucopyranose + H2O => UDP-3-N-[(3R)-3-hydroxyhexanoyl]-α-3-amino-3-deoxy-D-glucosamine + acetate | cytosol | - | ECIAI1_0096 | -
UDP-3-O-(3-hydroxymyristoyl)-glucosamine N-acyltransferase | a (3R)-3-hydroxydodecanoyl-[acp] + UDP-3-N-[(3R)-3-hydroxyhexanoyl]-α-3-amino-3-deoxy-D-glucosamine => UDP-2-N-[(3R)-3-hydroxydodecanoyl]-3-N-[(3R)-3-hydroxyhexanoyl]-α-3-amino-3-deoxy-D-glucosamine + a soluble [acyl-carrier protein] + H+ | cytosol | - | ECIAI1_1936 and ECIAI1_0179 | -
UDP-2,3-diacylglucosamine pyrophosphatase | UDP-2-N-[(3R)-3-hydroxydodecanoyl]-3-N-[(3R)-3-hydroxyhexanoyl]-α-3-amino-3-deoxy-D-glucosamine + H2O => lipid X (Brucella) + UMP + 2 H+ | cytosol | - | ECIAI1_0526 | -
tetraacyldisaccharide-1-P synthase | lipid X (Brucella) + UDP-2-N-[(3R)-3-hydroxydodecanoyl]-3-N-[(3R)-3-hydroxyhexanoyl]-α-3-amino-3-deoxy-D-glucosamine => dephospho-lipid IVA (Brucella) + UDP + H+ | cytosol | - | ECIAI1_0182 | -
lipid A 4'kinase | dephospho-lipid IVA (Brucella) + ATP => lipid IVA (Brucella) + ADP + H+ | cytosol | - | ECIAI1_0956 | -

Genes: ECIAI1_0096, ECIAI1_1936, ECIAI1_0179, ECIAI1_0526, ECIAI1_0182, ECIAI1_0956